Bifidobacterium longum NCC2705 (yash-yadav-official/Community_FastSL): Vitamin B6 metabolism
Organism: Bifidobacterium longum NCC2705
8 reactions and 6 genes.

1. 4-hydroxythreonine-4-phosphate dehydrogenase (AMOPBHL), EC 1.1.1.262
   2-Amino-3-oxo-4-phosphonooxybutyrate + H+ -> 3-Amino-2-oxopropyl phosphate + CO2  (cytoplasm)

2. Erythrose 4-phosphate dehydrogenase (E4PD), EC 1.2.1.72
   D-Erythrose 4-phosphate + H2O + NAD+ <-> 4-Phospho-D-erythronate + 2 H+ + NADH  (cytoplasm)
   Genes: 206672.9.peg.220

3. Pyridoxine biosynthesis glutamine amidotransferase (PLPS), EC 2.4.2.-
   Glyceraldehyde 3-phosphate + L-glutamine + D-ribulose 5-phosphate(2-) -> L-glutamate(1-) + 3 H2O + H+ + phosphate + Pyridoxal 5-phosphate  (cytoplasm)
   Genes: 206672.9.peg.855 and 206672.9.peg.856

4. O-Phospho-4-hydroxy-L-threonine:2-oxoglutarate aminotransferase (OHPBAT), EC 2.6.1.52
   L-glutamate(1-) + 2-Oxo-3-hydroxy-4-phosphobutanoate <-> 2-Oxoglutarate + O-Phospho-4-hydroxy-L-threonine  (cytoplasm)
   Genes: 206672.9.peg.1714

5. 4-Hydroxy-L-threonine synthase (4HTHRS), EC 4.2.3.1
   H2O + O-Phospho-4-hydroxy-L-threonine -> 4-Hydroxy-L-threonine + phosphate  (cytoplasm)
   Genes: 206672.9.peg.740

6. Pyridoxamine Kinase (PYDAMK), EC 2.7.1.35
   ATP + Pyridoxamine -> ADP + H+ + Pyridoxamine 5-phosphate  (cytoplasm)
   Genes: 206672.9.peg.636
   KEGG R02493

7. Pyridoxal Kinase (PYDXK), EC 2.7.1.35
   ATP + Pyridoxal -> ADP + H+ + Pyridoxal 5-phosphate  (cytoplasm)
   Genes: 206672.9.peg.636
   KEGG R00174

8. Pyridoxine Kinase (PYDXNK), EC 2.7.1.35
   ATP + Pyridoxine -> ADP + H+ + Pyridoxine 5-phosphate  (cytoplasm)
   Genes: 206672.9.peg.636
   KEGG R01909

Genes: 206672.9.peg.740, 206672.9.peg.220, 206672.9.peg.1714, 206672.9.peg.855, 206672.9.peg.856, 206672.9.peg.636